A KEGG organism pathway
Organism: Dechloromonas sp. TW-R-39-2 (Prokaryotes > Bacteria > Betaproteobacteria > Dechloromonas)
Projected from a reference pathway through KEGG orthologs, so not all of it need apply to this organism.

Interactions and regulation (reference wiring, genes placed by orthology):
* Key: -> activation, -| inhibition, => induced expression, =| repressed expression, --- binding, -+- dissociation, ..> indirect effect, -/- lost interaction, ... state change.
* GBK02_09700 [iscS]/GBK02_09705 [iscS] -> GBK02_06940 [TST]
* GBK02_09700 [iscS]/GBK02_09705 [iscS] -> GBK02_06745 [tusA]
* moaD --- moeB
* moaD -> moaE
* GBK02_09700 [iscS]/GBK02_09705 [iscS] -> moeB

Genes:
* GBK02_09700: aminotransferase class V-fold PLP-dependent enzyme [K04487; EC 2.8.1.7]
* GBK02_09705: IscS subfamily cysteine desulfurase [K04487; EC 2.8.1.7]
* GBK02_06940: sulfurtransferase [K01011; EC 2.8.1.1, 2.8.1.2]
* GBK02_06745: response regulator SirA [K04085; EC 2.8.1.-]
* mnmA (GBK02_05845): tRNA 2-thiouridine(34) synthase MnmA [K00566; EC 2.8.1.13]
* moaE (GBK02_08850): molybdopterin synthase catalytic subunit MoaE [K03635; EC 2.8.1.12]
* moaA (GBK02_09920): GTP 3',8-cyclase MoaA [K03639; EC 4.1.99.22]
* moaD (GBK02_11585): molybdopterin converting factor subunit 1 [K03636]
* moeB (GBK02_05030): molybdopterin-synthase adenylyltransferase MoeB [K21029; EC 2.7.7.80]
* moaC (GBK02_06735): cyclic pyranopterin monophosphate synthase MoaC [K03637; EC 4.6.1.17]
* GBK02_04975: molybdopterin adenylyltransferase [K03831; EC 2.7.7.75]
* thiS (GBK02_00190): sulfur carrier protein ThiS [K03154]

Name of this pathway: Sulfur relay system - Dechloromonas sp. TW-R-39-2
KEGG pathway dech04122
Class: Genetic Information Processing > Folding, sorting and degradation
